Biosynthesis of various alkaloids - Xanthomonas oryzae pv. oryzae KACC 10331
KEGG pathway xoo00996
Organism: Xanthomonas oryzae pv. oryzae KACC 10331 (Prokaryotes > Bacteria > other Gammaproteobacteria > Xanthomonas)
The steps and any description are KEGG's general ones. This genome's genes are matched to them by orthology.
Class: Metabolism > Biosynthesis of other secondary metabolites

## Reactions
Feruloyl-CoA => 4-Hydroxy-3-methoxyphenyl-beta-hydroxypropanoyl-CoA. Feruloyl-CoA + H2O <=> 4-Hydroxy-3-methoxyphenyl-beta-hydroxypropanoyl-CoA (R05772, EC 4.1.2.61). Catalysed by feruloyl-CoA hydratase/lyase: fadB (XOO3728).
4-Hydroxy-3-methoxyphenyl-beta-hydroxypropanoyl-CoA <=> 4-Hydroxy-3-methoxy-benzaldehyde + Acetyl-CoA (R05773, EC 4.1.2.61). Catalysed by feruloyl-CoA hydratase/lyase: fadB.
